One subsystem of AGORA2 Actinobacillus pleuropneumoniae serovar 11 str 56153, a genome-scale metabolic model of Actinobacillus pleuropneumoniae serovar 11 str 56153, version 2.01: 8 reactions and 8 genes.

1. N-acetylglutamate synthase, EC 2.3.1.1
   Acetyl-CoA + L-glutamate => N-acetyl-L-glutamate(2-) + CoA + H+  (cytosol)
   Genes: 754260.3.768_1.peg

2. Acetylornithine deacetylase, reversible, EC 3.5.1.14, 3.5.1.16
   N(2)-acetyl-L-ornithine + H2O <=> Acetate + Ornithine  (cytosol)
   Genes: 754260.3.268_8.peg

3. Glycine Amidinotransferase, Cytosolic, EC 2.1.4.1
   L-arginine + Glycine <=> guanidinoacetic acid + Ornithine  (cytosol)
   Genes: tal or APPSER11_RS00380

4. ornithine carbamoyltransferase, EC 2.1.3.3
   Carbamoyl phosphate + Ornithine <=> L-citrulline + H+ + phosphate  (cytosol)
   Genes: 754260.3.1456_21.peg

5. Ornithine Decarboxylase, EC 4.1.1.17
   H+ + Ornithine => CO2 + Putrescine  (cytosol)
   Genes: APPSER11_RS08185 or lysA

6. Spermidine Synthase, EC 2.5.1.16
   S-Adenosylmethioninamine + Putrescine => 5-Methylthioadenosine + H+ + Spermidine  (cytosol)

7. N-acetyl-g-glutamyl-phosphate reductase, EC 1.2.1.38
   2-acetamido-5-oxopentanoate + NADP+ + phosphate <=> N-acetyl-L-gamma-glutamyl phosphate(3-) + H+ + NADPH  (cytosol)
   Genes: 754260.3.267_5.peg

8. L-Glutamate 5-Semialdehyde Dehydratase (Spontaneous)
   L-Glutamate 5-semialdehyde => 1-Pyrroline-5-carboxylate + H2O + H+  (cytosol)

Subsystem: Urea cycle